Fatty acid metabolism - Aerococcus mictus
KEGG pathway amit01212
Organism: Aerococcus mictus (Prokaryotes > Bacteria > Bacilli > Aerococcus)
Projected from a reference pathway through KEGG orthologs, so not all of it need apply to this organism.
Only part of this genome's gene assignments is listed here.
Class: Pathway map

Fatty acid biosynthesis, elongation (module M00083, complete in this genome):
(1) Acetyl-[acyl-carrier protein] + Malonyl-[acyl-carrier protein] => Acetoacetyl-[acp]. Acetyl-[acyl-carrier protein] + Malonyl-[acyl-carrier protein] <=> Acetoacetyl-[acp] + CO2 + Acyl-carrier protein (R04355, EC 2.3.1.179). Catalysed by 3-oxoacyl-[acyl-carrier-protein] synthase II: fabF (DBT49_0005630).
(2) Acetoacetyl-[acp] => (3R)-3-Hydroxybutanoyl-[acyl-carrier protein]. (3R)-3-Hydroxybutanoyl-[acyl-carrier protein] + NADP+ <=> Acetoacetyl-[acp] + NADPH + H+ (R04533, EC 1.1.1.100). Catalysed by 3-oxoacyl-[acyl-carrier protein] reductase: DBT49_0003030, fabG (DBT49_0004845), fabG (DBT49_0005635).
(3) (3R)-3-Hydroxybutanoyl-[acyl-carrier protein] => But-2-enoyl-[acyl-carrier protein]. (3R)-3-Hydroxybutanoyl-[acyl-carrier protein] <=> But-2-enoyl-[acyl-carrier protein] + H2O (R04428, EC 4.2.1.59). Catalysed by 3-hydroxyacyl-[acyl-carrier-protein] dehydratase: fabZ (DBT49_0005620).
(4) But-2-enoyl-[acyl-carrier protein] => Butyryl-[acp]. Butyryl-[acp] + NAD+ <=> But-2-enoyl-[acyl-carrier protein] + NADH + H+ (R04429, EC 1.3.1.9). Catalysed by enoyl-[acyl-carrier protein] reductase II: fabK (DBT49_0005645).
(5) Butyryl-[acp] + Malonyl-[acyl-carrier protein] => 3-Oxohexanoyl-[acp]. Butyryl-[acp] + Malonyl-[acyl-carrier protein] <=> 3-Oxohexanoyl-[acp] + CO2 + Acyl-carrier protein (R04952, EC 2.3.1.179). Catalysed by 3-oxoacyl-[acyl-carrier-protein] synthase II: fabF.
(6) 3-Oxohexanoyl-[acp] => (3R)-3-Hydroxyhexanoyl-[acyl-carrier protein]. (3R)-3-Hydroxyhexanoyl-[acyl-carrier protein] + NADP+ <=> 3-Oxohexanoyl-[acp] + NADPH + H+ (R04953, EC 1.1.1.100). Catalysed by 3-oxoacyl-[acyl-carrier protein] reductase: DBT49_0003030, fabG.
(7) (3R)-3-Hydroxyhexanoyl-[acyl-carrier protein] => trans-Hex-2-enoyl-[acp]. (3R)-3-Hydroxyhexanoyl-[acyl-carrier protein] <=> trans-Hex-2-enoyl-[acp] + H2O (R04954, EC 4.2.1.59). Catalysed by 3-hydroxyacyl-[acyl-carrier-protein] dehydratase: fabZ.
(8) trans-Hex-2-enoyl-[acp] => Hexanoyl-[acp]. Hexanoyl-[acp] + NAD+ <=> trans-Hex-2-enoyl-[acp] + NADH + H+ (R04955, EC 1.3.1.9). Catalysed by enoyl-[acyl-carrier protein] reductase II: fabK.
(9) Hexanoyl-[acp] + Malonyl-[acyl-carrier protein] => 3-Oxooctanoyl-[acp]. Hexanoyl-[acp] + Malonyl-[acyl-carrier protein] <=> 3-Oxooctanoyl-[acp] + CO2 + Acyl-carrier protein (R04957, EC 2.3.1.179). Catalysed by 3-oxoacyl-[acyl-carrier-protein] synthase II: fabF.
(10) 3-Oxooctanoyl-[acp] => (3R)-3-Hydroxyoctanoyl-[acyl-carrier protein]. (3R)-3-Hydroxyoctanoyl-[acyl-carrier protein] + NADP+ <=> 3-Oxooctanoyl-[acp] + NADPH + H+ (R04536, EC 1.1.1.100). Catalysed by 3-oxoacyl-[acyl-carrier protein] reductase: DBT49_0003030, fabG.
(11) (3R)-3-Hydroxyoctanoyl-[acyl-carrier protein] => trans-Oct-2-enoyl-[acp]. (3R)-3-Hydroxyoctanoyl-[acyl-carrier protein] <=> trans-Oct-2-enoyl-[acp] + H2O (R04537, EC 4.2.1.59). Catalysed by 3-hydroxyacyl-[acyl-carrier-protein] dehydratase: fabZ.
(12) trans-Oct-2-enoyl-[acp] => Octanoyl-[acp]. Octanoyl-[acp] + NAD+ <=> trans-Oct-2-enoyl-[acp] + NADH + H+ (R04958, EC 1.3.1.9). Catalysed by enoyl-[acyl-carrier protein] reductase II: fabK.
(13) Octanoyl-[acp] + Malonyl-[acyl-carrier protein] => 3-Oxodecanoyl-[acp]. Octanoyl-[acp] + Malonyl-[acyl-carrier protein] <=> 3-Oxodecanoyl-[acp] + CO2 + Acyl-carrier protein (R04960, EC 2.3.1.179). Catalysed by 3-oxoacyl-[acyl-carrier-protein] synthase II: fabF.
(14) 3-Oxodecanoyl-[acp] => (3R)-3-Hydroxydecanoyl-[acyl-carrier protein]. (3R)-3-Hydroxydecanoyl-[acyl-carrier protein] + NADP+ <=> 3-Oxodecanoyl-[acp] + NADPH (R04534, EC 1.1.1.100). Catalysed by 3-oxoacyl-[acyl-carrier protein] reductase: DBT49_0003030, fabG.
(15) (3R)-3-Hydroxydecanoyl-[acyl-carrier protein] => trans-Dec-2-enoyl-[acp]. (3R)-3-Hydroxydecanoyl-[acyl-carrier protein] <=> trans-Dec-2-enoyl-[acp] + H2O (R04535, EC 4.2.1.59). Catalysed by 3-hydroxyacyl-[acyl-carrier-protein] dehydratase: fabZ.
(16) trans-Dec-2-enoyl-[acp] => Decanoyl-[acp]. Decanoyl-[acp] + NAD+ <=> trans-Dec-2-enoyl-[acp] + NADH + H+ (R04961, EC 1.3.1.9). Catalysed by enoyl-[acyl-carrier protein] reductase II: fabK.
(17) Decanoyl-[acp] + Malonyl-[acyl-carrier protein] => 3-Oxododecanoyl-[acp]. Decanoyl-[acp] + Malonyl-[acyl-carrier protein] <=> 3-Oxododecanoyl-[acp] + CO2 + Acyl-carrier protein (R04963, EC 2.3.1.179). Catalysed by 3-oxoacyl-[acyl-carrier-protein] synthase II: fabF.
(18) 3-Oxododecanoyl-[acp] => (3R)-3-Hydroxydodecanoyl-[acyl-carrier protein]. (3R)-3-Hydroxydodecanoyl-[acyl-carrier protein] + NADP+ <=> 3-Oxododecanoyl-[acp] + NADPH + H+ (R04964, EC 1.1.1.100). Catalysed by 3-oxoacyl-[acyl-carrier protein] reductase: DBT49_0003030, fabG.
(19) (3R)-3-Hydroxydodecanoyl-[acyl-carrier protein] => trans-Dodec-2-enoyl-[acp]. (3R)-3-Hydroxydodecanoyl-[acyl-carrier protein] <=> trans-Dodec-2-enoyl-[acp] + H2O (R04965, EC 4.2.1.59). Catalysed by 3-hydroxyacyl-[acyl-carrier-protein] dehydratase: fabZ.
(20) trans-Dodec-2-enoyl-[acp] => Dodecanoyl-[acyl-carrier protein]. Dodecanoyl-[acyl-carrier protein] + NAD+ <=> trans-Dodec-2-enoyl-[acp] + NADH + H+ (R04724, EC 1.3.1.9). Catalysed by enoyl-[acyl-carrier protein] reductase II: fabK.
(21) Dodecanoyl-[acyl-carrier protein] + Malonyl-[acyl-carrier protein] => 3-Oxotetradecanoyl-[acp]. Dodecanoyl-[acyl-carrier protein] + Malonyl-[acyl-carrier protein] <=> 3-Oxotetradecanoyl-[acp] + CO2 + Acyl-carrier protein (R04726, EC 2.3.1.179). Catalysed by 3-oxoacyl-[acyl-carrier-protein] synthase II: fabF.
(22) 3-Oxotetradecanoyl-[acp] => (3R)-3-Hydroxytetradecanoyl-[acyl-carrier protein]. (3R)-3-Hydroxytetradecanoyl-[acyl-carrier protein] + NADP+ <=> 3-Oxotetradecanoyl-[acp] + NADPH + H+ (R04566, EC 1.1.1.100). Catalysed by 3-oxoacyl-[acyl-carrier protein] reductase: DBT49_0003030, fabG.
(23) (3R)-3-Hydroxytetradecanoyl-[acyl-carrier protein] => trans-Tetradec-2-enoyl-[acp]. (3R)-3-Hydroxytetradecanoyl-[acyl-carrier protein] <=> trans-Tetradec-2-enoyl-[acp] + H2O (R04568, EC 4.2.1.59). Catalysed by 3-hydroxyacyl-[acyl-carrier-protein] dehydratase: fabZ.
(24) trans-Tetradec-2-enoyl-[acp] => Tetradecanoyl-[acp]. Tetradecanoyl-[acp] + NAD+ <=> trans-Tetradec-2-enoyl-[acp] + NADH + H+ (R04966, EC 1.3.1.9). Catalysed by enoyl-[acyl-carrier protein] reductase II: fabK.
(25) Tetradecanoyl-[acp] + Malonyl-[acyl-carrier protein] => 3-Oxohexadecanoyl-[acp]. Tetradecanoyl-[acp] + Malonyl-[acyl-carrier protein] <=> 3-Oxohexadecanoyl-[acp] + CO2 + Acyl-carrier protein (R04968, EC 2.3.1.179). Catalysed by 3-oxoacyl-[acyl-carrier-protein] synthase II: fabF.
(26) 3-Oxohexadecanoyl-[acp] => (3R)-3-Hydroxypalmitoyl-[acyl-carrier protein]. (3R)-3-Hydroxypalmitoyl-[acyl-carrier protein] + NADP+ <=> 3-Oxohexadecanoyl-[acp] + NADPH + H+ (R04543, EC 1.1.1.100). Catalysed by 3-oxoacyl-[acyl-carrier protein] reductase: DBT49_0003030, fabG.
(27) (3R)-3-Hydroxypalmitoyl-[acyl-carrier protein] => trans-Hexadec-2-enoyl-[acp]. (3R)-3-Hydroxypalmitoyl-[acyl-carrier protein] <=> trans-Hexadec-2-enoyl-[acp] + H2O (R04544, EC 4.2.1.59). Catalysed by 3-hydroxyacyl-[acyl-carrier-protein] dehydratase: fabZ.
(28) trans-Hexadec-2-enoyl-[acp] => Hexadecanoyl-[acp]. Hexadecanoyl-[acp] + NAD+ <=> trans-Hexadec-2-enoyl-[acp] + NADH + H+ (R04969, EC 1.3.1.9). Catalysed by enoyl-[acyl-carrier protein] reductase II: fabK.

Fatty acid biosynthesis, initiation (module M00082, complete in this genome):
(1) Acetyl-CoA => Malonyl-CoA. ATP + Acetyl-CoA + HCO3- <=> ADP + Orthophosphate + Malonyl-CoA (R00742, EC 6.4.1.2). Catalysed by acetyl-CoA carboxylase, biotin carboxylase subunit: accC (DBT49_0005615); acetyl-CoA carboxylase carboxyl transferase subunit alpha: accA (DBT49_0005605); acetyl-CoA carboxylase carboxyl transferase subunit beta: accD (DBT49_0005610); acetyl-CoA carboxylase biotin carboxyl carrier protein: accB (DBT49_0005625).
(2) Malonyl-CoA => Malonyl-[acyl-carrier protein]. Malonyl-CoA + Acyl-carrier protein <=> CoA + Malonyl-[acyl-carrier protein] (R01626, EC 2.3.1.39). Catalysed by [acyl-carrier-protein] S-malonyltransferase: fabD (DBT49_0005640).
(3) From the substrate of step 1: Acetyl-CoA => Acetyl-[acyl-carrier protein]. Reaction R01624.
(4) Acetyl-[acyl-carrier protein] + Malonyl-[acyl-carrier protein] => Acetoacetyl-[acp]. Reaction R04355 (fabF), as in step 1 of module M00083.
- Alternative to steps 3-4: Acetyl-CoA + Malonyl-[acyl-carrier protein] => Acetoacetyl-[acp]. Acetyl-CoA + Malonyl-[acyl-carrier protein] <=> Acetoacetyl-[acp] + CoA + CO2 (R10707, EC 2.3.1.180). Catalysed by 3-oxoacyl-[acyl-carrier-protein] synthase III: DBT49_0005655.

Further reactions:
- 3-Oxohexanoyl-CoA <=> Butanoyl-CoA + Acetyl-CoA. Acetyl-CoA + Butanoyl-CoA <=> CoA + 3-Oxohexanoyl-CoA (R01177, EC 2.3.1.9). Catalysed by acetyl-CoA C-acetyltransferase: DBT49_0004860.
- Acetoacetyl-CoA <=> Acetyl-CoA. 2 Acetyl-CoA <=> CoA + Acetoacetyl-CoA (R00238, EC 2.3.1.9). Catalysed by acetyl-CoA C-acetyltransferase: DBT49_0004860.
- Hexadecanoyl-[acp] => 3-Oxostearoyl-[acp]. Hexadecanoyl-[acp] + Malonyl-[acyl-carrier protein] <=> 3-Oxostearoyl-[acp] + Acyl-carrier protein + CO2 (R07762, EC 2.3.1.179). Catalysed by 3-oxoacyl-[acyl-carrier-protein] synthase II: fabF.
- 3-Oxostearoyl-[acp] => (3R)-3-Hydroxyoctadecanoyl-[acyl-carrier protein]. 3-Oxostearoyl-[acp] + NADPH + H+ <=> (3R)-3-Hydroxyoctadecanoyl-[acyl-carrier protein] + NADP+ (R07763, EC 1.1.1.100). Catalysed by 3-oxoacyl-[acyl-carrier protein] reductase: DBT49_0003030, fabG.
- (3R)-3-Hydroxyoctadecanoyl-[acyl-carrier protein] => (2E)-Octadecenoyl-[acp]. (3R)-3-Hydroxyoctadecanoyl-[acyl-carrier protein] <=> (2E)-Octadecenoyl-[acp] + H2O (R07764, EC 2.3.1.-, 4.2.1.-). Catalysed by 3-hydroxyacyl-[acyl-carrier-protein] dehydratase: fabZ.
- (2E)-Octadecenoyl-[acp] => Octadecanoyl-[acyl-carrier protein]. (2E)-Octadecenoyl-[acp] + NADH + H+ <=> Octadecanoyl-[acyl-carrier protein] + NAD+ (R07765, EC 1.3.1.9). Catalysed by enoyl-[acyl-carrier protein] reductase II: fabK.

Modules complete in this genome:
- Fatty acid biosynthesis, initiation (M00082)
- Fatty acid biosynthesis, elongation (M00083)
